Lactobacillus acetotolerans DSM 20749 = JCM 3825 (Tjmoutinho/Lactobacillus): genome-scale metabolic model of Lactobacillus acetotolerans DSM 20749 = JCM 3825
File 1423714.3.xml in the GitHub repository Tjmoutinho/Lactobacillus.

The model has 833 reactions, 917 metabolites and 615 genes. Metabolites by compartment: cytosol 824, extracellular 93.
The model file names no subsystems; reactions are grouped by the subsystem or pathway that their identifiers have in BiGG, VMH, KEGG or MetaCyc, so a group may be only a fragment of its pathway.

Subsystems (reactions, genes):
- Reactions with no subsystem: 252, 292
- Transport: 95, 80
- Exchange and demand reactions: 94, 0
- Pyrimidine metabolism: 34, 58
- Purine metabolism: 33, 41
- Fatty acid biosynthesis: 18, 7
- Glycolysis / Gluconeogenesis: 15, 34
- Porphyrin and chlorophyll metabolism: 15, 2
- Pentose phosphate pathway: 14, 22
- Amino sugar and nucleotide sugar metabolism: 12, 17
- Pantothenate and CoA biosynthesis: 9, 7
- Glycerophospholipid metabolism: 9, 13
- Terpenoid backbone biosynthesis: 9, 13
- Pyruvate metabolism: 8, 19
- Glycine, serine and threonine metabolism: 8, 11
- One carbon pool by folate: 8, 8
- Nicotinate and nicotinamide metabolism: 8, 11
- Peptidoglycan biosynthesis: 7, 9
- Starch and sucrose metabolism: 7, 14
- Alanine, aspartate and glutamate metabolism: 7, 11
- Galactose metabolism: 7, 12
- Pentose and glucuronate interconversions: 7, 14
- Thiamine metabolism: 7, 10
- Fatty acid elongation: 6, 2
- Fructose and mannose metabolism: 6, 10
- Arginine and proline metabolism: 6, 7
- Anthocyanin biosynthesis: 6, 1
- Ubiquinone and other terpenoid-quinone biosynthesis: 6, 0
- Propanoate metabolism: 5, 9
- Cysteine and methionine metabolism: 5, 9
- Primary bile acid biosynthesis: 4, 1
- Atrazine degradation: 4, 4
- Retinol metabolism: 4, 3
- Taurine and hypotaurine metabolism: 3, 4
- Carbon fixation in photosynthetic organisms: 3, 4
- Histidine metabolism: 3, 4
- Glyoxylate and dicarboxylate metabolism: 3, 2
- Lysine biosynthesis: 3, 0
- Drug metabolism - cytochrome P450: 3, 2
- Glutathione metabolism: 3, 4
- Valine, leucine and isoleucine degradation: 3, 2
- D-Glutamine and D-glutamate metabolism: 3, 7
- Methane metabolism: 2, 5
- Vitamin B6 metabolism: 2, 1
- Fatty Acid Degradation: 2, 4
- Steroid biosynthesis: 2, 1
- Riboflavin metabolism: 2, 1
- Ether lipid metabolism: 2, 2
- Lysine degradation: 2, 1
- Chloroalkane and chloroalkene degradation: 2, 2
- Streptomycin biosynthesis: 2, 4
- Naphthalene degradation: 2, 2
- D-Alanine metabolism: 2, 5
- Carotenoid biosynthesis: 2, 2
- Glycerolipid metabolism: 2, 6
- Benzoate degradation: 2, 1
- Tyrosine metabolism: 2, 4
- Folate biosynthesis: 2, 2
- glycine betaine biosynthesis IV (from glycine): 2, 0
- (aminomethyl)phosphonate degradation: 1, 1
- beta-Alanine metabolism: 1, 1
- Phosphonate and phosphinate metabolism: 1, 1
- pyruvate fermentation to opines: 1, 1
- Phenylalanine metabolism: 1, 2
- poly(ribitol phosphate) wall teichoic acid biosynthesis I (B. subtilis): 1, 1
- Sphingolipid metabolism: 1, 2
- fructan biosynthesis: 1, 3
- glycerol degradation I: 1, 3
- citrate lyase activation: 1, 2
- Clavulanic acid biosynthesis: 1, 3
- Synthesis and degradation of ketone bodies: 1, 2
- succinoglycan biosynthesis: 1, 1
- Flavone and flavonol biosynthesis: 1, 2
- Butanoate metabolism: 1, 1
- rubber biosynthesis: 1, 2
- Nitrogen metabolism: 1, 2
- sophoraflavanone G biosynthesis: 1, 3
- heterolactic fermentation: 1, 1
- ATP biosynthesis: 1, 9
- Citrate cycle (TCA cycle): 1, 2
- Lipopolysaccharide biosynthesis: 1, 1
- superpathway of methylglyoxal degradation: 1, 3
- dibenzothiophene desulfurization: 1, 3
- Cyanoamino acid metabolism: 1, 3
- Metabolism of xenobiotics by cytochrome P450: 1, 2
- Ascorbate and aldarate metabolism: 1, 1
- Glycosphingolipid biosynthesis - ganglio series: 1, 2
- Drug metabolism - other enzymes: 1, 1
- C5-Branched dibasic acid metabolism: 1, 3
- sedoheptulose bisphosphate bypass: 1, 4
- pentose phosphate pathway (oxidative branch) I: 1, 2
- superpathway of pentose and pentitol degradation: 1, 5
- L-leucine degradation I: 1, 0
- superpathway of chorismate metabolism: 1, 0
- L-isoleucine degradation I: 1, 0
- enterobacterial common antigen biosynthesis: 1, 0

Biomass reaction GramPositiveBiomass auto biomass: 41.2914 ATP + 0.00793966 NAD + 0.00793966 NADP + 0.00793966 CoA + 0.00793966 FAD + 0.00793966 Pyridoxal phosphate + 0.00793966 S-Adenosyl-L-methionine + 0.261005 L-Glutamate + 0.00793966 Heme + 0.00793966 Mn2+ + 0.409331 Glycine + 0.00793966 Zn2+ + 0.267561 L-Alanine + 0.0424026 GTP + 0.323695 L-Lysine + 0.148326 L-Aspartate + 0.00793966 GSH + 0.00793966 Sulfate + 0.193398 L-Arginine + 0.0261242 CTP + 0.261005 L-Glutamine + 0.216753 L-Serine + 0.00793966 TPP + 0.00793966 Cu2+ + 0.113498 L-Methionine + 0.0282247 UTP + 0.00793966 Ca2+ + 0.0544956 L-Tryptophan + 0.176189 L-Phenylalanine + 41.257 H+ + 0.11104 L-Tyrosine + 0.056954 L-Cysteine + 0.00793966 Tetrahydrofolate + 0.00793966 Cl- + 0.34746 L-Leucine + 0.0171584 dATP + 0.00793966 Putrescine + 0.0819482 L-Histidine + 0.161028 L-Proline + 0.148326 L-Asparagine + 0.00793966 Co2+ + 0.307716 L-Valine + 0.186842 L-Threonine + 0.00793966 Calomide + 0.00793966 10-Formyltetrahydrofolate + 0.00793966 K+ + 0.00793966 Riboflavin + 0.00971881 dGTP + 0.00793966 Mg + 0.00793966 Spermidine + 0.270429 L-Isoleucine + 0.00793966 5-Methyltetrahydrofolate + 0.00971881 dCTP + 0.0171584 TTP + 0.00793966 Siroheme + 0.00180606 Bactoprenyl diphosphate + 0.00793966 Fe2+ + 0.00793966 fe3 + 0.00180606 tcam + 0.00793966 ACP + 0.00793966 2-Demethylmenaquinone 8 + 0.00793966 Menaquinone 8 + 0.00858713 phosphatidylethanolamine dioctadecanoyl + 0.00858713 Phosphatidylglycerol dioctadecanoyl + 0.00793966 Ubiquinone-8 + 0.00180606 Peptidoglycan polymer (n subunits) + 0.00180606 glycerol teichoic acid (n=45), linked, unsubstituted + 0.00180606 glycerol teichoic acid (n=45), linked, D-ala substituted + 0.00180606 glycerol teichoic acid (n=45), linked, glucose substituted + 0.00858713 Diisoheptadecanoylphosphatidylethanolamine + 0.00858713 Dianteisoheptadecanoylphosphatidylethanolamine + 0.00858713 Diisoheptadecanoylphosphatidylglycerol + 0.00858713 Dianteisoheptadecanoylphosphatidylglycerol + 0.00180606 Stearoyllipoteichoic acid (n=24), linked, unsubstituted + 0.00180606 Isoheptadecanoyllipoteichoic acid (n=24), linked, unsubstituted + 0.00180606 Anteisoheptadecanoyllipoteichoic acid (n=24), linked, unsubstituted + 0.00180606 Stearoyllipoteichoic acid (n=24), linked, glucose substituted + 0.00180606 Isoheptadecanoyllipoteichoic acid (n=24), linked, glucose substituted + 0.00180606 Anteisoheptadecanoyllipoteichoic acid (n=24), linked, glucose substituted + 0.00180606 Stearoyllipoteichoic acid (n=24), linked, N-acetyl-D-glucosamine + 0.00180606 Isoheptadecanoyllipoteichoic acid (n=24), linked, N-acetyl-D-glucosamine + 0.00180606 Anteisoheptadecanoyllipoteichoic acid (n=24), linked, N-acetyl-D-glucosamine + 0.00180606 Stearoyllipoteichoic acid (n=24), linked, D-alanine substituted + 0.00180606 Isoheptadecanoyllipoteichoic acid (n=24), linked, D-alanine substituted + 0.00180606 Anteisoheptadecanoyllipoteichoic acid (n=24), linked, D-alanine substituted + 0.00858713 Stearoylcardiolipin (B. subtilis) + 0.00858713 Isoheptadecanoylcardiolipin (B. subtilis) + 0.00858713 Anteisoheptadecanoylcardiolipin (B. subtilis) + Protein biosynthesis + DNA replication + RNA transcription => 45.354 H2O + 41.257 ADP + 41.2491 Phosphate + 0.184901 PPi + 0.00793966 Dimethylbenzimidazole + 0.00793966 Cobinamide + Biomass + 0.00793966 apo-ACP + 0.00722423 Peptidoglycan polymer (n-1 subunits)